AGORA2 Klebsiella oxytoca 10 5248: Respiration
Organism: Klebsiella oxytoca 10 5248
27 reactions and 12 genes.
Reactions are grouped by the subsystem they have in other AGORA2 strains.

1. ATP synthase (four protons for one ATP), periplasmatic
   ADP [cytoplasm] + 4 H+ [periplasm] + phosphate [cytoplasm] => ATP [cytoplasm] + H2O [cytoplasm] + 3 H+ [cytoplasm]

2. cytochrome oxidase bd (ubiquinol-8: 2 protons), periplasmatic
   2 H+ [cytoplasm] + 0.5 O2 [cytoplasm] + Ubiquinol-8 [cytoplasm] => H2O [cytoplasm] + 2 H+ [periplasm] + Ubiquinone-8 [cytoplasm]

3. formate dehydrogenase (quinone-8: 2 protons), periplasmatic
   Formate [cytoplasm] + 3 H+ [cytoplasm] + Ubiquinone-8 [cytoplasm] => CO2 [cytoplasm] + 2 H+ [periplasm] + Ubiquinol-8 [cytoplasm]

4. FMNH2-dependent monooxygenase, EC 1.14.14.5
   Reduced FMN + Isethionic acid + O2 => FMN + glycolaldehyde + H2O + H+ + Sulfite  (cytoplasm)
   Genes: HMPREF9692_RS02985 or HMPREF9692_RS08750
   MetaNetX MNXR82815

5. FMNH2-dependent monooxygenase (methanesulfonate), EC 1.14.14.34, 1.14.14.5, 1.14.14.
   Reduced FMN + methanesulfonate + O2 => formaldehyde + FMN + H2O + H+ + Sulfite  (cytoplasm)
   Genes: HMPREF9692_RS08750 or HMPREF9692_RS02985
   MetaNetX MNXR82816

6. FMNH2-dependent monooxygenase (ethanesulfonate)
   ethanesulfonate + Reduced FMN + O2 => Acetaldehyde + FMN + H2O + H+ + Sulfite  (cytoplasm)
   Genes: HMPREF9692_RS02985 or HMPREF9692_RS08750
   MetaNetX MNXR82817

7. FMNH2-dependent monooxygenase (butanesulfonate), EC 1.14.14.5
   butanesulfonate + Reduced FMN + O2 => Butanal + FMN + H2O + H+ + Sulfite  (cytoplasm)
   Genes: HMPREF9692_RS02985 or HMPREF9692_RS08750
   MetaNetX MNXR82818

8. FMN-dependent monooxygenase (hexanesulfonate)
   Reduced FMN + hexanesulfonate + O2 => FMN + H2O + H+ + hexanal + Sulfite  (cytoplasm)
   Genes: HMPREF9692_RS02985 or HMPREF9692_RS08750
   MetaNetX MNXR94327

9. FMNH2-dependent monooxygenase (sulfoacetate)
   Reduced FMN + O2 + sulfoacetate => FMN + glyoxylate + H2O + H+ + Sulfite  (cytoplasm)
   Genes: HMPREF9692_RS02985 or HMPREF9692_RS08750
   MetaNetX MNXR82820

10. frdo, EC 1.18.1.2
   Reduced ferredoxin + NADP+ => Oxidized ferredoxin + H+ + NADPH  (cytoplasm)
   Genes: HMPREF9692_RS25295

11. hydrogenase (ubiquinone-8: 2 protons), periplasmatic
   Hydrogen [cytoplasm] + 2 H+ [cytoplasm] + Ubiquinone-8 [cytoplasm] => 2 H+ [periplasm] + Ubiquinol-8 [cytoplasm]

12. NADH dehydrogenase (ubiquinone-8 ), EC 1.6.5.3
   H+ + NADH + Ubiquinone-8 => NAD+ + Ubiquinol-8  (cytoplasm)
   Genes: HMPREF9692_RS13275
   MetaNetX MNXR83430

13. NADH dehydrogenase (ubiquinone-8 & 3.5 protons), periplasmatic
   4.5 H+ [cytoplasm] + NADH [cytoplasm] + Ubiquinone-8 [cytoplasm] => 3.5 H+ [periplasm] + NAD+ [cytoplasm] + Ubiquinol-8 [cytoplasm]

14. Nitrate reductase (Ubiquinol-8), periplasmatic
   2 H+ [cytoplasm] + Nitrate [cytoplasm] + Ubiquinol-8 [cytoplasm] => H2O [cytoplasm] + 2 H+ [periplasm] + Nitrite [cytoplasm] + Ubiquinone-8 [cytoplasm]

15. nitrite Reductase (NADH), EC 1.7.1.15
   5 H+ + 3 NADH + Nitrite => 2 H2O + 3 NAD+ + Ammonium  (cytoplasm)
   Genes: 883123.3.1502_52.peg or 883123.3.1503_49.peg or 883123.3.3271_49.peg
   MetaNetX MNXR83471

16. Nitrite reductase (NADP), EC 1.7.1.4
   5 H+ + 3 NADPH + Nitrite => 2 H2O + 3 NADP+ + Ammonium  (cytoplasm)
   Genes: 883123.3.1502_52.peg or 883123.3.1503_49.peg or 883123.3.3271_49.peg
   MetaNetX MNXR83472

17. Cytochrome oxidase, proton pump (Menaquinol), periplasmatic
   4 H+ [cytoplasm] + Menaquinol 8 [cytoplasm] + 0.5 O2 [cytoplasm] => H2O [cytoplasm] + 4 H+ [periplasm] + Menaquinone 8 [cytoplasm]

18. NADH dehydrogenase (menaquinone-8 & 0 protons), EC 1.6.5.3
   H+ + Menaquinone 8 + NADH => Menaquinol 8 + NAD+  (cytoplasm)
   Genes: HMPREF9692_RS13275
   MetaNetX MNXR83428

19. cytochrome oxidase bd (menaquinol-8: 2 protons), periplasmatic
   2 H+ [cytoplasm] + Menaquinol 8 [cytoplasm] + 0.5 O2 [cytoplasm] => H2O [cytoplasm] + 2 H+ [periplasm] + Menaquinone 8 [cytoplasm]

20. Dimethyl sulfoxide reductase (Menaquinol 8), EC 1.8.5.3
   Dimethyl sulfoxide + Menaquinol 8 => Dimethyl sulfide + H2O + Menaquinone 8  (cytoplasm)
   Genes: HMPREF9692_RS14470 and (HMPREF9692_RS14460 or HMPREF9692_RS09710) and (HMPREF9692_RS14465 or HMPREF9692_RS09715)
   MetaNetX MNXR26703

21. Dimethyl sulfoxide reductase (Menaquinol), periplasmatic
   Dimethyl sulfoxide [periplasm] + Menaquinol 8 [cytoplasm] => Dimethyl sulfide [periplasm] + H2O [periplasm] + Menaquinone 8 [cytoplasm]

22. Nitrate reductase (Menaquinol-8), periplasmatic
   2 H+ [cytoplasm] + Menaquinol 8 [cytoplasm] + Nitrate [cytoplasm] => H2O [cytoplasm] + 2 H+ [periplasm] + Menaquinone 8 [cytoplasm] + Nitrite [cytoplasm]

23. Trimethylamine N-oxide reductase (menaquinol 8), EC 1.6.6.9
   H+ + Menaquinol 8 + Trimethylamine N-oxide => H2O + Menaquinone 8 + trimethylamine  (cytoplasm)
   Genes: (HMPREF9692_RS09715 or HMPREF9692_RS14465) and HMPREF9692_RS14470 and (HMPREF9692_RS14460 or HMPREF9692_RS09710)
   MetaNetX MNXR26708

24. Dimethyl sulfoxide reductase (Demethylmenaquinol 8), EC 1.8.5.3
   2-Demethylmenaquinol 8 + Dimethyl sulfoxide => 2-Demethylmenaquinone 8 + Dimethyl sulfide + H2O  (cytoplasm)
   Genes: (HMPREF9692_RS09715 or HMPREF9692_RS14465) and (HMPREF9692_RS09710 or HMPREF9692_RS14460) and HMPREF9692_RS14470
   MetaNetX MNXR26772

25. NADH dehydrogenase (demethylmenaquinone-8 & 0 protons), EC 1.6.5.3
   2-Demethylmenaquinone 8 + H+ + NADH => 2-Demethylmenaquinol 8 + NAD+  (cytoplasm)
   Genes: HMPREF9692_RS13275
   MetaNetX MNXR26765

26. Dimethyl sulfoxide reductase (2-demethylmenaquinone), periplasmatic
   2-Demethylmenaquinol 8 [cytoplasm] + Dimethyl sulfoxide [periplasm] => 2-Demethylmenaquinone 8 [cytoplasm] + Dimethyl sulfide [periplasm] + H2O [periplasm]

27. Trimethylamine N-oxide reductase (demethylmenaquinol 8), EC 1.6.6.9
   2-Demethylmenaquinol 8 + H+ + Trimethylamine N-oxide => 2-Demethylmenaquinone 8 + H2O + trimethylamine  (cytoplasm)
   Genes: (HMPREF9692_RS14465 or HMPREF9692_RS09715) and HMPREF9692_RS14470 and (HMPREF9692_RS14460 or HMPREF9692_RS09710)
   MetaNetX MNXR26771